A KEGG organism pathway
Organism: Dickeya aquatica (Prokaryotes > Bacteria > Enterobacteria > Dickeya) (part 1 of 3)
Projected from a reference pathway through KEGG orthologs, so not all of it need apply to this organism.

[Reaction sequence 1]
1) L-Glutamate <=> L-Glutamyl-tRNA(Glu). tRNA(Glu) + L-Glutamate + ATP <=> L-Glutamyl-tRNA(Glu) + Diphosphate + AMP (R05578, EC 6.1.1.17). Catalysed by glutamyl-tRNA synthetase: gltX (DAQ1742_01035).
2) L-Glutamyl-tRNA(Glu) <=> (S)-4-Amino-5-oxopentanoate. L-Glutamyl-tRNA(Glu) + NADPH + H+ <=> (S)-4-Amino-5-oxopentanoate + tRNA(Glu) + NADP+ (R04109, EC 1.2.1.70). Catalysed by glutamyl-tRNA reductase: hemA (DAQ1742_02141).
3) (S)-4-Amino-5-oxopentanoate <=> 5-Aminolevulinate. 5-Aminolevulinate <=> (S)-4-Amino-5-oxopentanoate (R02272, EC 5.4.3.8). Catalysed by glutamate-1-semialdehyde 2,1-aminomutase: hemL (DAQ1742_01017).
4) 5-Aminolevulinate <=> Porphobilinogen. 2 5-Aminolevulinate <=> Porphobilinogen + 2 H2O (R00036, EC 4.2.1.24). Catalysed by porphobilinogen synthase: hemB (DAQ1742_00261).
5) Porphobilinogen <=> Hydroxymethylbilane. 4 Porphobilinogen + H2O <=> Hydroxymethylbilane + 4 Ammonia (R00084, EC 2.5.1.61). Catalysed by hydroxymethylbilane synthase: hemC (DAQ1742_04207).
6) Hydroxymethylbilane <=> Uroporphyrinogen III. Hydroxymethylbilane <=> Uroporphyrinogen III + H2O (R03165, EC 4.2.1.75). Catalysed by uroporphyrinogen-III synthase: hemD (DAQ1742_04208).
7) Uroporphyrinogen III <=> Coproporphyrinogen III. Uroporphyrinogen III <=> Coproporphyrinogen III + 4 CO2 (R03197, EC 4.1.1.37). Catalysed by uroporphyrinogen decarboxylase: hemE (DAQ1742_00308).
8) Coproporphyrinogen III <=> Protoporphyrinogen IX. Coproporphyrinogen III + Oxygen <=> Protoporphyrinogen IX + 2 CO2 + 2 H2O (R03220, EC 1.3.3.3). Catalysed by coproporphyrinogen III oxidase: hemF (DAQ1742_00847). Alternatively: Coproporphyrinogen III + 2 S-Adenosyl-L-methionine <=> Protoporphyrinogen IX + 2 CO2 + 2 L-Methionine + 2 5'-Deoxyadenosine (R06895, EC 1.3.98.3). Catalysed by oxygen-independent coproporphyrinogen III oxidase: hemN (DAQ1742_00025).
9) Protoporphyrinogen IX <=> Protoporphyrin. Protoporphyrinogen IX + 3 Quinone <=> Protoporphyrin + 3 Hydroquinone (R09489, EC 1.3.5.3). Catalysed by menaquinone-dependent protoporphyrinogen oxidase: hemG (DAQ1742_00271).
10) Protoporphyrin <=> Heme. Protoporphyrin + Fe2+ <=> Heme + 2 H+ (R00310, EC 4.98.1.1). Catalysed by protoporphyrin/coproporphyrin ferrochelatase: hemH (DAQ1742_03127).

[Reaction sequence 2]
1) Pyruvate <=> (S)-2-Acetolactate. (S)-2-Acetolactate + CO2 <=> 2 Pyruvate (R00226, EC 2.2.1.6). Catalysed by acetolactate synthase I/II/III large subunit: budB (DAQ1742_00733), ilvI (DAQ1742_03832), ilvB (DAQ1742_03849), ilvG (DAQ1742_04267); acetolactate synthase I/III small subunit: ilvH (DAQ1742_03831), ilvN (DAQ1742_03850); acetolactate synthase II small subunit: ilvM (DAQ1742_04266).
2) (S)-2-Acetolactate <=> 3-Hydroxy-3-methyl-2-oxobutanoic acid (R05071, EC 1.1.1.86). Catalysed by ketol-acid reductoisomerase: ilvC (DAQ1742_04259).
3) 3-Hydroxy-3-methyl-2-oxobutanoic acid <=> (R)-2,3-Dihydroxy-3-methylbutanoate. (R)-2,3-Dihydroxy-3-methylbutanoate + NADP+ <=> 3-Hydroxy-3-methyl-2-oxobutanoic acid + NADPH + H+ (R04440, EC 1.1.1.86). Catalysed by ketol-acid reductoisomerase: ilvC.
  Alternative to steps 2-3: (S)-2-Acetolactate => (R)-2,3-Dihydroxy-3-methylbutanoate. (R)-2,3-Dihydroxy-3-methylbutanoate + NADP+ <=> (S)-2-Acetolactate + NADPH + H+ (R04439, EC 1.1.1.86). Catalysed by ketol-acid reductoisomerase: ilvC.
4) (R)-2,3-Dihydroxy-3-methylbutanoate <=> 3-Methyl-2-oxobutanoic acid. (R)-2,3-Dihydroxy-3-methylbutanoate <=> 3-Methyl-2-oxobutanoic acid + H2O (R04441, EC 4.2.1.9). Catalysed by dihydroxy-acid dehydratase: ilvD (DAQ1742_04264).
5) 3-Methyl-2-oxobutanoic acid <=> L-Valine. L-Valine + 2-Oxoglutarate <=> 3-Methyl-2-oxobutanoic acid + L-Glutamate (R01214, EC 2.6.1.42). Catalysed by branched-chain amino acid aminotransferase: DAQ1742_02416, ilvE (DAQ1742_04265).
6) New starting compound: 2-Oxobutanoate <=> (S)-2-Aceto-2-hydroxybutanoate. Pyruvate + 2-Oxobutanoate <=> (S)-2-Aceto-2-hydroxybutanoate + CO2 (R08648, EC 2.2.1.6). Catalysed by acetolactate synthase I/II/III large subunit: budB, ilvI, ilvB, ilvG; acetolactate synthase I/III small subunit: ilvH, ilvN; acetolactate synthase II small subunit: ilvM.
7) (S)-2-Aceto-2-hydroxybutanoate <=> (R)-3-Hydroxy-3-methyl-2-oxopentanoate (R05069, EC 1.1.1.86). Catalysed by ketol-acid reductoisomerase: ilvC.
8) (R)-3-Hydroxy-3-methyl-2-oxopentanoate <=> (R)-2,3-Dihydroxy-3-methylpentanoate. (R)-2,3-Dihydroxy-3-methylpentanoate + NADP+ <=> (R)-3-Hydroxy-3-methyl-2-oxopentanoate + NADPH + H+ (R05068, EC 1.1.1.86). Catalysed by ketol-acid reductoisomerase: ilvC.
9) (R)-2,3-Dihydroxy-3-methylpentanoate <=> (S)-3-Methyl-2-oxopentanoic acid. (R)-2,3-Dihydroxy-3-methylpentanoate <=> (S)-3-Methyl-2-oxopentanoic acid + H2O (R05070, EC 4.2.1.9). Catalysed by dihydroxy-acid dehydratase: ilvD.
10) (S)-3-Methyl-2-oxopentanoic acid <=> L-Isoleucine. L-Isoleucine + 2-Oxoglutarate <=> (S)-3-Methyl-2-oxopentanoic acid + L-Glutamate (R02199, EC 2.6.1.42). Catalysed by branched-chain amino acid aminotransferase: DAQ1742_02416, ilvE.

[Reaction sequence 3]
1) 5-Phospho-alpha-D-ribose 1-diphosphate <=> 1-(5-Phospho-D-ribosyl)-ATP. 1-(5-Phospho-D-ribosyl)-ATP + Diphosphate <=> ATP + 5-Phospho-alpha-D-ribose 1-diphosphate (R01071, EC 2.4.2.17). Catalysed by ATP phosphoribosyltransferase: hisG (DAQ1742_02093).
2) 1-(5-Phospho-D-ribosyl)-ATP <=> Phosphoribosyl-AMP. 1-(5-Phospho-D-ribosyl)-ATP + H2O <=> Phosphoribosyl-AMP + Diphosphate (R04035, EC 3.6.1.31). Catalysed by phosphoribosyl-AMP cyclohydrolase / phosphoribosyl-ATP pyrophosphohydrolase: hisI (DAQ1742_02086).
3) Phosphoribosyl-AMP <=> 5-(5-Phospho-D-ribosylaminoformimino)-1-(5-phosphoribosyl)-imidazole-4-carboxamide. Phosphoribosyl-AMP + H2O <=> 5-(5-Phospho-D-ribosylaminoformimino)-1-(5-phosphoribosyl)-imidazole-4-carboxamide (R04037, EC 3.5.4.19). Catalysed by phosphoribosyl-AMP cyclohydrolase / phosphoribosyl-ATP pyrophosphohydrolase: hisI.
4) 5-(5-Phospho-D-ribosylaminoformimino)-1-(5-phosphoribosyl)-imidazole-4-carboxamide <=> N-(5'-Phospho-D-1'-ribulosylformimino)-5-amino-1-(5''-phospho-D-ribosyl)-4-imidazolecarboxamide (R04640, EC 5.3.1.16). Catalysed by phosphoribosylformimino-5-aminoimidazole carboxamide ribotide isomerase: hisA (DAQ1742_02088).
5) N-(5'-Phospho-D-1'-ribulosylformimino)-5-amino-1-(5''-phospho-D-ribosyl)-4-imidazolecarboxamide <=> D-erythro-1-(Imidazol-4-yl)glycerol 3-phosphate. N-(5'-Phospho-D-1'-ribulosylformimino)-5-amino-1-(5''-phospho-D-ribosyl)-4-imidazolecarboxamide + L-Glutamine <=> D-erythro-1-(Imidazol-4-yl)glycerol 3-phosphate + 1-(5'-Phosphoribosyl)-5-amino-4-imidazolecarboxamide + L-Glutamate (R04558, EC 4.3.2.10). Catalysed by imidazole glycerol-phosphate synthase subunit HisF: hisF (DAQ1742_02087); imidazole glycerol-phosphate synthase subunit HisH: hisH (DAQ1742_02089).
6) D-erythro-1-(Imidazol-4-yl)glycerol 3-phosphate <=> 3-(Imidazol-4-yl)-2-oxopropyl phosphate. D-erythro-1-(Imidazol-4-yl)glycerol 3-phosphate <=> 3-(Imidazol-4-yl)-2-oxopropyl phosphate + H2O (R03457, EC 4.2.1.19). Catalysed by imidazoleglycerol-phosphate dehydratase / histidinol-phosphatase: hisB (DAQ1742_02090).
7) 3-(Imidazol-4-yl)-2-oxopropyl phosphate <=> L-Histidinol phosphate. L-Histidinol phosphate + 2-Oxoglutarate <=> 3-(Imidazol-4-yl)-2-oxopropyl phosphate + L-Glutamate (R03243, EC 2.6.1.9). Catalysed by histidinol-phosphate aminotransferase: hisC (DAQ1742_02091), DAQ1742_03585.
8) L-Histidinol phosphate <=> L-Histidinol. L-Histidinol phosphate + H2O <=> L-Histidinol + Orthophosphate (R03013, EC 3.1.3.15). Catalysed by imidazoleglycerol-phosphate dehydratase / histidinol-phosphatase: hisB; histidinol-phosphatase (PHP family): DAQ1742_00654.
9) L-Histidinol <=> L-Histidinal. L-Histidinol + NAD+ <=> L-Histidinal + NADH + H+ (R03012, EC 1.1.1.23). Catalysed by histidinol dehydrogenase: hisD (DAQ1742_02092).
10) L-Histidinal <=> L-Histidine. L-Histidinal + H2O + NAD+ <=> L-Histidine + NADH + H+ (R01163, EC 1.1.1.23). Catalysed by histidinol dehydrogenase: hisD.

[Reaction sequence 4]
1) GTP <=> 2,5-Diamino-6-(5-phospho-D-ribosylamino)pyrimidin-4(3H)-one. GTP + 4 H2O <=> Formate + 2,5-Diamino-6-(5-phospho-D-ribosylamino)pyrimidin-4(3H)-one + 2 Orthophosphate (R00425, EC 3.5.4.25). Catalysed by GTP cyclohydrolase II: ribA (DAQ1742_02713).
2) 2,5-Diamino-6-(5-phospho-D-ribosylamino)pyrimidin-4(3H)-one <=> 5-Amino-6-(5'-phosphoribosylamino)uracil. 2,5-Diamino-6-(5-phospho-D-ribosylamino)pyrimidin-4(3H)-one + H2O <=> 5-Amino-6-(5'-phosphoribosylamino)uracil + Ammonia (R03459, EC 3.5.4.26). Catalysed by diaminohydroxyphosphoribosylaminopyrimidine deaminase / 5-amino-6-(5-phosphoribosylamino)uracil reductase: ribD (DAQ1742_03234).
3) 5-Amino-6-(5'-phosphoribosylamino)uracil <=> 5-Amino-6-(5'-phospho-D-ribitylamino)uracil. 5-Amino-6-(5'-phospho-D-ribitylamino)uracil + NADP+ <=> 5-Amino-6-(5'-phosphoribosylamino)uracil + NADPH + H+ (R03458, EC 1.1.1.193). Catalysed by diaminohydroxyphosphoribosylaminopyrimidine deaminase / 5-amino-6-(5-phosphoribosylamino)uracil reductase: ribD.
4) 5-Amino-6-(5'-phospho-D-ribitylamino)uracil <=> 5-Amino-6-(1-D-ribitylamino)uracil. 5-Amino-6-(5'-phospho-D-ribitylamino)uracil + H2O <=> 5-Amino-6-(1-D-ribitylamino)uracil + Orthophosphate (R07280, EC 3.1.3.104). Catalysed by FMN hydrolase / 5-amino-6-(5-phospho-D-ribitylamino)uracil phosphatase: yigB (DAQ1742_04199).
5) New starting compound: D-Ribulose 5-phosphate <=> L-3,4-Dihydroxybutan-2-one 4-phosphate. D-Ribulose 5-phosphate <=> L-3,4-Dihydroxybutan-2-one 4-phosphate + Formate (R07281, EC 4.1.99.12). Catalysed by 3,4-dihydroxy 2-butanone 4-phosphate synthase: ribB (DAQ1742_00876).
6) 5-Amino-6-(1-D-ribitylamino)uracil + L-3,4-Dihydroxybutan-2-one 4-phosphate <=> 6,7-Dimethyl-8-(D-ribityl)lumazine. 5-Amino-6-(1-D-ribitylamino)uracil + L-3,4-Dihydroxybutan-2-one 4-phosphate <=> 6,7-Dimethyl-8-(D-ribityl)lumazine + 2 H2O + Orthophosphate (R04457, EC 2.5.1.78). Catalysed by 6,7-dimethyl-8-ribityllumazine synthase: ribE (DAQ1742_03233).
7) 6,7-Dimethyl-8-(D-ribityl)lumazine <=> Riboflavin. 2 6,7-Dimethyl-8-(D-ribityl)lumazine <=> Riboflavin + 5-Amino-6-(1-D-ribitylamino)uracil (R00066, EC 2.5.1.9). Catalysed by riboflavin synthase: ribC (DAQ1742_02735).
8) Riboflavin <=> FMN. ATP + Riboflavin <=> ADP + FMN (R00549, EC 2.7.1.26). Catalysed by riboflavin kinase / FMN adenylyltransferase: ribF (DAQ1742_03878).
9) FMN <=> FAD. ATP + FMN <=> Diphosphate + FAD (R00161, EC 2.7.7.2). Catalysed by riboflavin kinase / FMN adenylyltransferase: ribF.

[Reaction sequence 5]
1) Chorismate <=> Isochorismate (R01717, EC 5.4.4.2). Catalysed by isochorismate synthase: cbsC (DAQ1742_01259); menaquinone-specific isochorismate synthase: menF (DAQ1742_03107).
2) Isochorismate <=> 2-Succinyl-5-enolpyruvyl-6-hydroxy-3-cyclohexene-1-carboxylate. Isochorismate + 2-Oxoglutarate <=> 2-Succinyl-5-enolpyruvyl-6-hydroxy-3-cyclohexene-1-carboxylate + CO2 (R08165, EC 2.2.1.9). Catalysed by 2-succinyl-5-enolpyruvyl-6-hydroxy-3-cyclohexene-1-carboxylate synthase: menD (DAQ1742_03105).
3) 2-Succinyl-5-enolpyruvyl-6-hydroxy-3-cyclohexene-1-carboxylate <=> (1R,6R)-6-Hydroxy-2-succinylcyclohexa-2,4-diene-1-carboxylate. 2-Succinyl-5-enolpyruvyl-6-hydroxy-3-cyclohexene-1-carboxylate <=> (1R,6R)-6-Hydroxy-2-succinylcyclohexa-2,4-diene-1-carboxylate + Pyruvate (R08166, EC 4.2.99.20). Catalysed by 2-succinyl-6-hydroxy-2,4-cyclohexadiene-1-carboxylate synthase: menH (DAQ1742_03104).
4) (1R,6R)-6-Hydroxy-2-succinylcyclohexa-2,4-diene-1-carboxylate <=> 2-Succinylbenzoate. 2-Succinylbenzoate + H2O <=> (1R,6R)-6-Hydroxy-2-succinylcyclohexa-2,4-diene-1-carboxylate (R04031, EC 4.2.1.113). Catalysed by o-succinylbenzoate synthase: menC (DAQ1742_03102).
5) 2-Succinylbenzoate <=> 2-Succinylbenzoyl-CoA. ATP + 2-Succinylbenzoate + CoA <=> AMP + Diphosphate + 2-Succinylbenzoyl-CoA (R04030, EC 6.2.1.26). Catalysed by o-succinylbenzoate---CoA ligase: menE (DAQ1742_03101).
6) 2-Succinylbenzoyl-CoA <=> 1,4-Dihydroxy-2-naphthoyl-CoA. 2-Succinylbenzoyl-CoA <=> 1,4-Dihydroxy-2-naphthoyl-CoA + H2O (R07263, EC 4.1.3.36). Catalysed by naphthoate synthase: menB (DAQ1742_03103).
7) 1,4-Dihydroxy-2-naphthoyl-CoA <=> 1,4-Dihydroxy-2-naphthoate. 1,4-Dihydroxy-2-naphthoyl-CoA + H2O <=> 1,4-Dihydroxy-2-naphthoate + CoA (R07262, EC 3.1.2.28). Catalysed by 1,4-dihydroxy-2-naphthoyl-CoA hydrolase: entH (DAQ1742_01255), menI (DAQ1742_02761).
8) 1,4-Dihydroxy-2-naphthoate + all-trans-Polyprenyl diphosphate <=> Demethylmenaquinol. all-trans-Polyprenyl diphosphate + 1,4-Dihydroxy-2-naphthoate <=> Demethylmenaquinol + Diphosphate + CO2 (R10757, EC 2.5.1.74). Catalysed by 1,4-dihydroxy-2-naphthoate polyprenyltransferase: menA (DAQ1742_04298).
9) Demethylmenaquinol <=> Menaquinol. Demethylmenaquinol + S-Adenosyl-L-methionine <=> Menaquinol + S-Adenosyl-L-homocysteine (R09736, EC 2.1.1.163). Catalysed by demethylmenaquinone methyltransferase / 2-methoxy-6-polyprenyl-1,4-benzoquinol methylase: ubiE (DAQ1742_00254).

[Reaction sequence 6]
1) Chorismate <=> 4-Hydroxybenzoate. 4-Hydroxybenzoate + Pyruvate <=> Chorismate (R01302, EC 4.1.3.40). Catalysed by chorismate lyase: ubiC (DAQ1742_00596).
2) 4-Hydroxybenzoate + all-trans-Polyprenyl diphosphate <=> 4-Hydroxy-3-polyprenylbenzoate. all-trans-Polyprenyl diphosphate + 4-Hydroxybenzoate <=> 4-Hydroxy-3-polyprenylbenzoate + Diphosphate (R05000, EC 2.5.1.39). Catalysed by 4-hydroxybenzoate polyprenyltransferase: ubiA (DAQ1742_00597).
3) 4-Hydroxy-3-polyprenylbenzoate <=> 2-Polyprenylphenol. 2-Polyprenylphenol + CO2 <=> 4-Hydroxy-3-polyprenylbenzoate (R04985, EC 4.1.1.98). Catalysed by 4-hydroxy-3-polyprenylbenzoate decarboxylase: ubiD (DAQ1742_00263); flavin prenyltransferase: ubiX (DAQ1742_01333).
4) 2-Polyprenylphenol <=> 2-Polyprenyl-6-hydroxyphenol. 2-Polyprenylphenol + NADPH + H+ + Oxygen <=> 2-Polyprenyl-6-hydroxyphenol + NADP+ + H2O (R08768, EC 1.14.13.240). Catalysed by 2-polyprenylphenol 6-hydroxylase: ubiI (DAQ1742_00550).
5) 2-Polyprenyl-6-hydroxyphenol <=> 2-Polyprenyl-6-methoxyphenol. 2-Polyprenyl-6-hydroxyphenol + S-Adenosyl-L-methionine <=> 2-Polyprenyl-6-methoxyphenol + S-Adenosyl-L-homocysteine (R08769, EC 2.1.1.222). Catalysed by 2-polyprenyl-6-hydroxyphenyl methylase / 3-demethylubiquinone-9 3-methyltransferase: ubiG (DAQ1742_03113).
6) 2-Polyprenyl-6-methoxyphenol <=> 2-Methoxy-6-all-trans-polyprenyl-1,4-benzoquinol. 2-Polyprenyl-6-methoxyphenol + Oxygen <=> 2-Methoxy-6-all-trans-polyprenyl-1,4-benzoquinol + H2O (R12658, EC 1.14.13.-). Catalysed by 2-octaprenyl-6-methoxyphenol hydroxylase: ubiH (DAQ1742_00551).
7) 2-Methoxy-6-all-trans-polyprenyl-1,4-benzoquinol <=> 5-Methoxy-2-methyl-3-(all-trans-polyprenyl)benzene-1,4-diol. S-Adenosyl-L-methionine + 2-Methoxy-6-all-trans-polyprenyl-1,4-benzoquinol <=> S-Adenosyl-L-homocysteine + 5-Methoxy-2-methyl-3-(all-trans-polyprenyl)benzene-1,4-diol (R09737, EC 2.1.1.201). Catalysed by demethylmenaquinone methyltransferase / 2-methoxy-6-polyprenyl-1,4-benzoquinol methylase: ubiE.
8) 5-Methoxy-2-methyl-3-(all-trans-polyprenyl)benzene-1,4-diol <=> 3-Demethylubiquinol. 5-Methoxy-2-methyl-3-(all-trans-polyprenyl)benzene-1,4-diol + Reduced acceptor + Oxygen <=> 3-Demethylubiquinol + Acceptor + H2O (R12067, EC 1.14.99.60). Catalysed by 3-demethoxyubiquinol 3-hydroxylase: ubiF (DAQ1742_03029).
9) 3-Demethylubiquinol <=> Ubiquinol. S-Adenosyl-L-methionine + 3-Demethylubiquinol <=> S-Adenosyl-L-homocysteine + Ubiquinol (R12657, EC 2.1.1.64). Catalysed by 2-polyprenyl-6-hydroxyphenyl methylase / 3-demethylubiquinone-9 3-methyltransferase: ubiG.

[Reaction sequence 7]
1) L-Glutamyl-tRNA(Glu) <=> (S)-4-Amino-5-oxopentanoate. Reaction R04109 (hemA), as in step 2 of reaction sequence 1.
2) (S)-4-Amino-5-oxopentanoate <=> 5-Aminolevulinate. Reaction R02272 (hemL), as in step 3 of reaction sequence 1.
3) 5-Aminolevulinate <=> Porphobilinogen. Reaction R00036 (hemB), as in step 4 of reaction sequence 1.
4) Porphobilinogen <=> Hydroxymethylbilane. Reaction R00084 (hemC), as in step 5 of reaction sequence 1.
5) Hydroxymethylbilane <=> Uroporphyrinogen III. Reaction R03165 (hemD), as in step 6 of reaction sequence 1.
6) Uroporphyrinogen III <=> Precorrin 2. 2 S-Adenosyl-L-methionine + Uroporphyrinogen III <=> 2 S-Adenosyl-L-homocysteine + Precorrin 2 (R03194, EC 2.1.1.107). Catalysed by uroporphyrin-III C-methyltransferase / precorrin-2 dehydrogenase / sirohydrochlorin ferrochelatase: cysG (DAQ1742_03534); uroporphyrin-III C-methyltransferase: nirE (DAQ1742_01398); uroporphyrin-III C-methyltransferase: hemX (DAQ1742_04210).
7) Precorrin 2 <=> Sirohydrochlorin. Precorrin 2 + NAD+ <=> Sirohydrochlorin + NADH + H+ (R03947, EC 1.3.1.76). Catalysed by uroporphyrin-III C-methyltransferase / precorrin-2 dehydrogenase / sirohydrochlorin ferrochelatase: cysG.
8) Sirohydrochlorin <=> Siroheme. Siroheme + 2 H+ <=> Fe2+ + Sirohydrochlorin (R02864, EC 4.99.1.4). Catalysed by uroporphyrin-III C-methyltransferase / precorrin-2 dehydrogenase / sirohydrochlorin ferrochelatase: cysG.

[Reaction sequence 8]
1) Chorismate <=> 4-Hydroxybenzoate. Reaction R01302 (ubiC), as in step 1 of reaction sequence 6.
2) 4-Hydroxybenzoate + all-trans-Polyprenyl diphosphate <=> 4-Hydroxy-3-polyprenylbenzoate. Reaction R05000 (ubiA), as in step 2 of reaction sequence 6.
3) 4-Hydroxy-3-polyprenylbenzoate <=> 2-Polyprenylphenol. Reaction R04985 (ubiD, ubiX), as in step 3 of reaction sequence 6.
4) 2-Polyprenylphenol <=> 2-Polyprenyl-6-hydroxyphenol. 2-Polyprenylphenol + Prephenate + Acceptor <=> 2-Polyprenyl-6-hydroxyphenol + Phenylpyruvate + CO2 + Reduced acceptor (R13439, EC 1.97.1.15). Catalysed by 2-(all-trans-polyprenyl)phenol 6-hydroxylase (prephenate) UbiU: yhbU (DAQ1742_00707); 2-(all-trans-polyprenyl)phenol 6-hydroxylase (prephenate) UbiV: yhbV (DAQ1742_00706).
5) 2-Polyprenyl-6-hydroxyphenol <=> 2-Polyprenyl-6-methoxyphenol. Reaction R08769 (ubiG), as in step 5 of reaction sequence 6.
6) 2-Polyprenyl-6-methoxyphenol <=> 2-Methoxy-6-all-trans-polyprenyl-1,4-benzoquinol. 2-Polyprenyl-6-methoxyphenol + Prephenate + Acceptor <=> 2-Methoxy-6-all-trans-polyprenyl-1,4-benzoquinol + Phenylpyruvate + CO2 + Reduced acceptor (R13440, EC 1.97.1.15). Catalysed by 2-(all-trans-polyprenyl)phenol 6-hydroxylase (prephenate) UbiU: yhbU; 2-(all-trans-polyprenyl)phenol 6-hydroxylase (prephenate) UbiV: yhbV.
7) 2-Methoxy-6-all-trans-polyprenyl-1,4-benzoquinol <=> 5-Methoxy-2-methyl-3-(all-trans-polyprenyl)benzene-1,4-diol. Reaction R09737 (ubiE), as in step 7 of reaction sequence 6.
8) 5-Methoxy-2-methyl-3-(all-trans-polyprenyl)benzene-1,4-diol <=> 3-Demethylubiquinol. 5-Methoxy-2-methyl-3-(all-trans-polyprenyl)benzene-1,4-diol + Prephenate + Acceptor <=> 3-Demethylubiquinol + Phenylpyruvate + CO2 + Reduced acceptor (R13441, EC 1.97.1.15). Catalysed by 2-(all-trans-polyprenyl)phenol 6-hydroxylase (prephenate) UbiU: yhbU; 2-(all-trans-polyprenyl)phenol 6-hydroxylase (prephenate) UbiV: yhbV.
9) 3-Demethylubiquinol <=> Ubiquinol. Reaction R12657 (ubiG), as in step 9 of reaction sequence 6.

[Reaction sequence 9]
1) Phosphoenolpyruvate + D-Erythrose 4-phosphate <=> 2-Dehydro-3-deoxy-D-arabino-heptonate 7-phosphate. Phosphoenolpyruvate + D-Erythrose 4-phosphate + H2O <=> 2-Dehydro-3-deoxy-D-arabino-heptonate 7-phosphate + Orthophosphate (R01826, EC 2.5.1.54). Catalysed by 3-deoxy-7-phosphoheptulonate synthase: aroF (DAQ1742_00970), DAQ1742_01807, aroH (DAQ1742_02768), aroG (DAQ1742_02961).
2) 2-Dehydro-3-deoxy-D-arabino-heptonate 7-phosphate <=> 3-Dehydroquinate. 2-Dehydro-3-deoxy-D-arabino-heptonate 7-phosphate <=> 3-Dehydroquinate + Orthophosphate (R03083, EC 4.2.3.4). Catalysed by 3-dehydroquinate synthase: aroB (DAQ1742_04126).
3) 3-Dehydroquinate <=> 3-Dehydroshikimate. 3-Dehydroquinate <=> 3-Dehydroshikimate + H2O (R03084, EC 4.2.1.10). Catalysed by 3-dehydroquinate dehydratase II: aroQ (DAQ1742_00349).
4) 3-Dehydroshikimate <=> Shikimate. Shikimate + NADP+ <=> 3-Dehydroshikimate + NADPH + H+ (R02413, EC 1.1.1.25). Catalysed by shikimate dehydrogenase: aroE (DAQ1742_04014).
5) Shikimate <=> Shikimate 3-phosphate. ATP + Shikimate <=> ADP + Shikimate 3-phosphate (R02412, EC 2.7.1.71). Catalysed by shikimate kinase: aroL (DAQ1742_03264), aroK (DAQ1742_04127).
6) Shikimate 3-phosphate <=> 5-O-(1-Carboxyvinyl)-3-phosphoshikimate. Phosphoenolpyruvate + Shikimate 3-phosphate <=> Orthophosphate + 5-O-(1-Carboxyvinyl)-3-phosphoshikimate (R03460, EC 2.5.1.19). Catalysed by 3-phosphoshikimate 1-carboxyvinyltransferase: aroA (DAQ1742_02082).
7) 5-O-(1-Carboxyvinyl)-3-phosphoshikimate <=> Chorismate. 5-O-(1-Carboxyvinyl)-3-phosphoshikimate <=> Chorismate + Orthophosphate (R01714, EC 4.2.3.5). Catalysed by chorismate synthase: aroC (DAQ1742_01307).

[Reaction sequence 10]
1) Chorismate <=> Anthranilate. Chorismate + Ammonia <=> Anthranilate + Pyruvate + H2O (R00985, EC 4.1.3.27). Catalysed by anthranilate synthase component I: trpE (DAQ1742_02228); anthranilate synthase component II: DAQ1742_02229. Alternatively: Chorismate + L-Glutamine <=> Anthranilate + Pyruvate + L-Glutamate (R00986, EC 4.1.3.27). Catalysed by anthranilate synthase component I: trpE; anthranilate synthase component II: DAQ1742_02229.
2) Anthranilate <=> N-(5-Phospho-D-ribosyl)anthranilate. N-(5-Phospho-D-ribosyl)anthranilate + Diphosphate <=> Anthranilate + 5-Phospho-alpha-D-ribose 1-diphosphate (R01073, EC 2.4.2.18). Catalysed by anthranilate phosphoribosyltransferase: DAQ1742_04494.
3) N-(5-Phospho-D-ribosyl)anthranilate <=> 1-(2-Carboxyphenylamino)-1-deoxy-D-ribulose 5-phosphate (R03509, EC 5.3.1.24). Catalysed by indole-3-glycerol phosphate synthase / phosphoribosylanthranilate isomerase: trpC (DAQ1742_02230).
4) 1-(2-Carboxyphenylamino)-1-deoxy-D-ribulose 5-phosphate <=> Indoleglycerol phosphate. 1-(2-Carboxyphenylamino)-1-deoxy-D-ribulose 5-phosphate <=> Indoleglycerol phosphate + CO2 + H2O (R03508, EC 4.1.1.48). Catalysed by indole-3-glycerol phosphate synthase / phosphoribosylanthranilate isomerase: trpC.
5) Indoleglycerol phosphate <=> L-Tryptophan. L-Serine + Indoleglycerol phosphate <=> L-Tryptophan + D-Glyceraldehyde 3-phosphate + H2O (R02722, EC 4.2.1.20). Catalysed by tryptophan synthase alpha chain: trpA (DAQ1742_02232); tryptophan synthase beta chain: trpB (DAQ1742_02231).

[Reaction sequence 11]
1) Acetyl-CoA + Oxaloacetate <=> Citrate. Citrate + CoA <=> Acetyl-CoA + H2O + Oxaloacetate (R00351, EC 2.3.3.1). Catalysed by citrate synthase: gltA (DAQ1742_02989).
2) Citrate <=> cis-Aconitate. Citrate <=> cis-Aconitate + H2O (R01325, EC 4.2.1.3). Catalysed by aconitate hydratase 2 / 2-methylisocitrate dehydratase: DAQ1742_01536, acnB (DAQ1742_03785).
3) cis-Aconitate <=> Isocitrate. Isocitrate <=> cis-Aconitate + H2O (R01900, EC 4.2.1.3). Catalysed by aconitate hydratase 2 / 2-methylisocitrate dehydratase: DAQ1742_01536, acnB.
4) Isocitrate <=> Glyoxylate. Isocitrate <=> Succinate + Glyoxylate (R00479, EC 4.1.3.1). Catalysed by isocitrate/methylisocitrate lyase: aceA (DAQ1742_04004).
5) Acetyl-CoA + Glyoxylate <=> (S)-Malate. (S)-Malate + CoA <=> Acetyl-CoA + H2O + Glyoxylate (R00472, EC 2.3.3.9). Catalysed by malate synthase: aceB (DAQ1742_04005).
6) (S)-Malate <=> Oxaloacetate. (S)-Malate + NAD+ <=> Oxaloacetate + NADH + H+ (R00342, EC 1.1.1.37). Catalysed by malate dehydrogenase: mdh (DAQ1742_00676).

[Reaction sequence 12]
1) L-Aspartate <=> 4-Phospho-L-aspartate. ATP + L-Aspartate <=> ADP + 4-Phospho-L-aspartate (R00480, EC 2.7.2.4). Catalysed by aspartate kinase: lysC (DAQ1742_03993); bifunctional aspartokinase / homoserine dehydrogenase 1: thrA (DAQ1742_03898); bifunctional aspartokinase / homoserine dehydrogenase 2: metL (DAQ1742_04289).
2) 4-Phospho-L-aspartate <=> L-Aspartate 4-semialdehyde. L-Aspartate 4-semialdehyde + Orthophosphate + NADP+ <=> 4-Phospho-L-aspartate + NADPH + H+ (R02291, EC 1.2.1.11). Catalysed by aspartate-semialdehyde dehydrogenase: asd (DAQ1742_04169).
3) L-Aspartate 4-semialdehyde <=> L-Homoserine. L-Homoserine + NAD+ <=> L-Aspartate 4-semialdehyde + NADH + H+ (R01773, EC 1.1.1.3). Catalysed by bifunctional aspartokinase / homoserine dehydrogenase 1: thrA; bifunctional aspartokinase / homoserine dehydrogenase 2: metL. Alternatively: L-Homoserine + NADP+ <=> L-Aspartate 4-semialdehyde + NADPH + H+ (R01775, EC 1.1.1.3). Catalysed by bifunctional aspartokinase / homoserine dehydrogenase 1: thrA; bifunctional aspartokinase / homoserine dehydrogenase 2: metL.
4) L-Homoserine <=> O-Phospho-L-homoserine. ATP + L-Homoserine <=> ADP + O-Phospho-L-homoserine (R01771, EC 2.7.1.39). Catalysed by homoserine kinase: thrB (DAQ1742_03897).
5) O-Phospho-L-homoserine <=> L-Threonine. O-Phospho-L-homoserine + H2O <=> L-Threonine + Orthophosphate (R01466, EC 4.2.3.1). Catalysed by threonine synthase: thrC (DAQ1742_03896).

[Reaction sequence 13]
1) L-Valine <=> 3-Methyl-2-oxobutanoic acid. Reaction R01214 (DAQ1742_02416, ilvE), as in step 5 of reaction sequence 2.
2) 3-Methyl-2-oxobutanoic acid <=> 2-Dehydropantoate. 5,10-Methylenetetrahydrofolate + 3-Methyl-2-oxobutanoic acid + H2O <=> Tetrahydrofolate + 2-Dehydropantoate (R01226, EC 2.1.2.11). Catalysed by 3-methyl-2-oxobutanoate hydroxymethyltransferase: panB (DAQ1742_01006).
3) 2-Dehydropantoate <=> (R)-Pantoate. (R)-Pantoate + NADP+ <=> 2-Dehydropantoate + NADPH + H+ (R02472, EC 1.1.1.169). Catalysed by 2-dehydropantoate 2-reductase: panE (DAQ1742_03225).
4) New starting compound: L-Aspartate <=> beta-Alanine. L-Aspartate <=> beta-Alanine + CO2 (R00489, EC 4.1.1.11). Catalysed by aspartate 1-decarboxylase: panD (DAQ1742_01004).
5) (R)-Pantoate + beta-Alanine <=> Pantothenate. ATP + (R)-Pantoate + beta-Alanine <=> AMP + Diphosphate + Pantothenate (R02473, EC 6.3.2.1). Catalysed by pantoate--beta-alanine ligase: panC (DAQ1742_01005).

[Reaction sequence 14]
1) 3-Methyl-2-oxobutanoic acid + Acetyl-CoA <=> alpha-Isopropylmalate. alpha-Isopropylmalate + CoA <=> Acetyl-CoA + 3-Methyl-2-oxobutanoic acid + H2O (R01213, EC 2.3.3.13). Catalysed by 2-isopropylmalate synthase: leuA (DAQ1742_03835).
2) alpha-Isopropylmalate <=> (2R,3S)-3-Isopropylmalate. alpha-Isopropylmalate <=> 2-Isopropylmaleate + H2O (R03968, EC 4.2.1.33). Catalysed by 3-isopropylmalate/(R)-2-methylmalate dehydratase large subunit: leuC (DAQ1742_03837); 3-isopropylmalate/(R)-2-methylmalate dehydratase small subunit: leuD (DAQ1742_03838). Then: (2R,3S)-3-Isopropylmalate <=> 2-Isopropylmaleate + H2O (R04001, EC 4.2.1.33). Catalysed by 3-isopropylmalate/(R)-2-methylmalate dehydratase large subunit: leuC; 3-isopropylmalate/(R)-2-methylmalate dehydratase small subunit: leuD.
3) (2R,3S)-3-Isopropylmalate => 4-Methyl-2-oxopentanoate. (2R,3S)-3-Isopropylmalate + NAD+ <=> (2S)-2-Isopropyl-3-oxosuccinate + NADH + H+ (R04426, EC 1.1.1.85). Catalysed by 3-isopropylmalate dehydrogenase: leuB (DAQ1742_03836). Then: 4-Methyl-2-oxopentanoate + CO2 <=> (2S)-2-Isopropyl-3-oxosuccinate (R01652). Non-enzymatic.

[Reaction sequence 15]
1) D-Glucose 1-phosphate <=> dTDP-glucose. dTTP + D-Glucose 1-phosphate <=> Diphosphate + dTDP-glucose (R02328, EC 2.7.7.24). Catalysed by glucose-1-phosphate thymidylyltransferase: rrfH (DAQ1742_00755).
2) dTDP-glucose <=> dTDP-4-oxo-6-deoxy-D-glucose. dTDP-glucose <=> dTDP-4-oxo-6-deoxy-D-glucose + H2O (R06513, EC 4.2.1.46). Catalysed by dTDP-glucose 4,6-dehydratase: rrfG (DAQ1742_00754).
3) dTDP-4-oxo-6-deoxy-D-glucose <=> dTDP-4-dehydro-beta-L-rhamnose (R06514, EC 5.1.3.13). Catalysed by dTDP-4-dehydrorhamnose 3,5-epimerase: rfbC (DAQ1742_00757).
4) dTDP-4-dehydro-beta-L-rhamnose <=> dTDP-L-rhamnose. dTDP-L-rhamnose + NADP+ <=> dTDP-4-dehydro-beta-L-rhamnose + NADPH + H+ (R02777, EC 1.1.1.133). Catalysed by dTDP-4-dehydrorhamnose reductase: rfbD (DAQ1742_00756).

[Reaction sequence 16]
1) Chorismate <=> Prephenate (R01715, EC 5.4.99.5). Catalysed by chorismate mutase: DAQ1742_00535; chorismate mutase / prephenate dehydratase: pheA (DAQ1742_00972); chorismate mutase / prephenate dehydrogenase: tyrA (DAQ1742_00971).
2) Prephenate <=> Phenylpyruvate. Prephenate <=> Phenylpyruvate + H2O + CO2 (R01373, EC 4.2.1.51, 4.2.1.91). Catalysed by cyclohexadienyl dehydratase: pheC (DAQ1742_03659); chorismate mutase / prephenate dehydratase: pheA.
3) Phenylpyruvate <=> L-Phenylalanine. L-Phenylalanine + 2-Oxoglutarate <=> Phenylpyruvate + L-Glutamate (R00694, EC 2.6.1.1, 2.6.1.57, 2.6.1.9). Catalysed by aspartate aminotransferase: aspC (DAQ1742_02792); histidinol-phosphate aminotransferase: hisC, DAQ1742_03585; aromatic-amino-acid transaminase: tyrB (DAQ1742_03661).

This pathway is Biosynthesis of secondary metabolites - Dickeya aquatica.
KEGG pathway daq01110
Class: Pathway map
